Pathway: Metabolic pathways - Camelus ferus (Wild Bactrian camel) (part 2 of 15)
KEGG pathway cfr01100
Organism: Camelus ferus (Wild Bactrian camel) (Eukaryotes > Animals > Mammals > Artiodactyla)
Projected from a reference pathway through KEGG orthologs, so not all of it need apply to this organism.

## N-glycan precursor biosynthesis (module M00055, complete in this genome)
1. Dolichyl phosphate <=> N-Acetyl-D-glucosaminyldiphosphodolichol. UDP-N-acetyl-alpha-D-glucosamine + Dolichyl phosphate <=> UMP + N-Acetyl-D-glucosaminyldiphosphodolichol (R05969, EC 2.7.8.15). Catalysed by UDP-N-acetylglucosamine--dolichyl-phosphate N-acetylglucosaminephosphotransferase: DPAGT1 (102512404).
2. N-Acetyl-D-glucosaminyldiphosphodolichol <=> N,N'-Chitobiosyldiphosphodolichol. UDP-N-acetyl-D-glucosamine + N-Acetyl-D-glucosaminyldiphosphodolichol <=> UDP + N,N'-Chitobiosyldiphosphodolichol (R05970, EC 2.4.1.141). Catalysed by beta-1,4-N-acetylglucosaminyltransferase: ALG13 (102522108); beta-1,4-N-acetylglucosaminyltransferase: ALG14 (102512320).
3. N,N'-Chitobiosyldiphosphodolichol <=> (GlcNAc)2 (Man)1 (PP-Dol)1. GDP-D-mannose + N,N'-Chitobiosyldiphosphodolichol <=> GDP + G00003 (R05972, EC 2.4.1.142). Catalysed by beta-1,4-mannosyltransferase: ALG1 (102503439).
4. (GlcNAc)2 (Man)1 (PP-Dol)1 <=> (GlcNAc)2 (Man)2 (PP-Dol)1. GDP-D-mannose + G00003 <=> GDP + G00004 (R05973, EC 2.4.1.132). Catalysed by alpha-1,3/alpha-1,6-mannosyltransferase: ALG2 (102523932).
5. (GlcNAc)2 (Man)2 (PP-Dol)1 <=> (GlcNAc)2 (Man)3 (PP-Dol)1. GDP-D-mannose + G00004 <=> GDP + G00005 (R06238, EC 2.4.1.257). Catalysed by alpha-1,3/alpha-1,6-mannosyltransferase: ALG2.
6. (GlcNAc)2 (Man)3 (PP-Dol)1 <=> (GlcNAc)2 (Man)4 (PP-Dol)1. G00005 + GDP-D-mannose <=> G10526 + GDP (R06127, EC 2.4.1.131). Catalysed by alpha-1,2-mannosyltransferase: ALG11 (102506887).
7. (GlcNAc)2 (Man)4 (PP-Dol)1 <=> (GlcNAc)2 (Man)5 (PP-Dol)1. G10526 + GDP-D-mannose <=> G00006 + GDP (R06128, EC 2.4.1.131). Catalysed by alpha-1,2-mannosyltransferase: ALG11.
8. (GlcNAc)2 (Man)5 (PP-Dol)1 <=> (GlcNAc)2 (Man)6 (PP-Dol)1. Dolichyl phosphate D-mannose + G00006 <=> Dolichyl phosphate + G10595 (R06258, EC 2.4.1.258). Catalysed by alpha-1,3-mannosyltransferase: ALG3 (102504086).
9. (GlcNAc)2 (Man)6 (PP-Dol)1 <=> (GlcNAc)2 (Man)7 (PP-Dol)1. Dolichyl phosphate D-mannose + G10595 <=> Dolichyl phosphate + G10596 (R06259, EC 2.4.1.259). Catalysed by alpha-1,2-mannosyltransferase: ALG9 (102505314).
10. (GlcNAc)2 (Man)7 (PP-Dol)1 <=> (GlcNAc)2 (Man)8 (PP-Dol)1. Dolichyl phosphate D-mannose + G10596 <=> Dolichyl phosphate + G10597 (R06260, EC 2.4.1.260). Catalysed by alpha-1,6-mannosyltransferase: ALG12 (102524349).
11. (GlcNAc)2 (Man)8 (PP-Dol)1 <=> (GlcNAc)2 (Man)9 (PP-Dol)1. Dolichyl phosphate D-mannose + G10597 <=> Dolichyl phosphate + G00007 (R06261, EC 2.4.1.261). Catalysed by alpha-1,2-mannosyltransferase: ALG9.
12. From the substrate of step 1: Dolichyl phosphate <=> Dolichyl beta-D-glucosyl phosphate. UDP-glucose + Dolichyl phosphate <=> UDP + Dolichyl beta-D-glucosyl phosphate (R01005, EC 2.4.1.117). Catalysed by dolichyl-phosphate beta-glucosyltransferase: ALG5 (102520513).
13. Dolichyl beta-D-glucosyl phosphate + (GlcNAc)2 (Man)9 (PP-Dol)1 <=> (Glc)1 (GlcNAc)2 (Man)9 (PP-Dol)1. Dolichyl D-glucosyl phosphate + G00007 <=> Dolichyl phosphate + G10598 (R06262, EC 2.4.1.267). Catalysed by alpha-1,3-glucosyltransferase: ALG6 (102521650).
14. (Glc)1 (GlcNAc)2 (Man)9 (PP-Dol)1 <=> (Glc)2 (GlcNAc)2 (Man)9 (PP-Dol)1. Dolichyl D-glucosyl phosphate + G10598 <=> Dolichyl phosphate + G10599 (R06263, EC 2.4.1.265). Catalysed by alpha-1,3-glucosyltransferase: ALG8 (102517495).
15. (Glc)2 (GlcNAc)2 (Man)9 (PP-Dol)1 <=> (Glc)3 (GlcNAc)2 (Man)9 (PP-Dol)1. Dolichyl D-glucosyl phosphate + G10599 <=> Dolichyl phosphate + G00008 (R06264, EC 2.4.1.256). Catalysed by alpha-1,2-glucosyltransferase: ALG10 (102517383).

## Citrate cycle (TCA cycle, Krebs cycle) (module M00009, complete in this genome)
1. Acetyl-CoA + Oxaloacetate <=> Citrate. Citrate + CoA <=> Acetyl-CoA + H2O + Oxaloacetate (R00351, EC 2.3.3.1). Catalysed by citrate synthase: CS (102509891).
2. Citrate <=> Isocitrate. Citrate <=> cis-Aconitate + H2O (R01325, EC 4.2.1.3). Catalysed by aconitate hydratase: ACO1 (102504058), ACO2 (102522336). Then: Isocitrate <=> cis-Aconitate + H2O (R01900, EC 4.2.1.3). Catalysed by aconitate hydratase: ACO1, ACO2. Alternatively: Citrate <=> Isocitrate (R01324, EC 4.2.1.3). Catalysed by aconitate hydratase: ACO1, ACO2.
3. Isocitrate <=> 2-Oxoglutarate. Isocitrate + NADP+ <=> Oxalosuccinate + NADPH + H+ (R01899, EC 1.1.1.42). Catalysed by isocitrate dehydrogenase: IDH1 (102506545), IDH2 (102509802). Then: Oxalosuccinate <=> 2-Oxoglutarate + CO2 (R00268, EC 1.1.1.42). Catalysed by isocitrate dehydrogenase: IDH1, IDH2. Alternatively: Isocitrate + NADP+ <=> 2-Oxoglutarate + CO2 + NADPH + H+ (R00267, EC 1.1.1.42). Catalysed by isocitrate dehydrogenase: IDH1, IDH2. Alternatively: Isocitrate + NAD+ <=> 2-Oxoglutarate + CO2 + NADH + H+ (R00709, EC 1.1.1.41). Catalysed by isocitrate dehydrogenase (NAD+): IDH3A (102504528), IDH3B (102504939), IDH3G (102513449), 106731107.
4. 2-Oxoglutarate + Enzyme N6-(lipoyl)lysine => [Dihydrolipoyllysine-residue succinyltransferase] S-succinyldihydrolipoyllysine. 2-Oxoglutarate + Thiamin diphosphate <=> 3-Carboxy-1-hydroxypropyl-ThPP + CO2 (R00621, EC 1.2.4.2). Catalysed by 2-oxoglutarate dehydrogenase E1 component: OGDHL (102516802), OGDH (102523282). Then: 3-Carboxy-1-hydroxypropyl-ThPP + Enzyme N6-(lipoyl)lysine <=> [Dihydrolipoyllysine-residue succinyltransferase] S-succinyldihydrolipoyllysine + Thiamin diphosphate (R03316, EC 1.2.4.2). Catalysed by 2-oxoglutarate dehydrogenase E1 component: OGDHL, OGDH. Alternatively: 2-Oxoglutarate + Enzyme N6-(lipoyl)lysine <=> [Dihydrolipoyllysine-residue succinyltransferase] S-succinyldihydrolipoyllysine + CO2 (R01700, EC 1.2.4.2). Catalysed by 2-oxoglutarate dehydrogenase E1 component: OGDHL, OGDH.
5. [Dihydrolipoyllysine-residue succinyltransferase] S-succinyldihydrolipoyllysine => Succinyl-CoA + Enzyme N6-(dihydrolipoyl)lysine. Succinyl-CoA + Enzyme N6-(dihydrolipoyl)lysine <=> CoA + [Dihydrolipoyllysine-residue succinyltransferase] S-succinyldihydrolipoyllysine (R02570, EC 2.3.1.61). Catalysed by 2-oxoglutarate dehydrogenase E2 component (dihydrolipoamide succinyltransferase): DLST (102521324).
6. Enzyme N6-(dihydrolipoyl)lysine <=> Enzyme N6-(lipoyl)lysine. Enzyme N6-(dihydrolipoyl)lysine + NAD+ <=> Enzyme N6-(lipoyl)lysine + NADH + H+ (R07618, EC 1.8.1.4). Catalysed by dihydrolipoyl dehydrogenase: DLD (102522148).
7. Succinyl-CoA <=> Succinate. GTP + Succinate + CoA <=> GDP + Orthophosphate + Succinyl-CoA (R00432, EC 6.2.1.4). Catalysed by succinyl-CoA synthetase alpha subunit: 102511557, SUCLG1 (102517537); succinyl-CoA synthetase beta subunit: SUCLA2 (102508385), SUCLG2 (102516583). Alternatively: ITP + Succinate + CoA <=> IDP + Orthophosphate + Succinyl-CoA (R00727, EC 6.2.1.4). Catalysed by succinyl-CoA synthetase alpha subunit: 102511557, SUCLG1; succinyl-CoA synthetase beta subunit: SUCLA2, SUCLG2.
8. Succinate <=> Fumarate. Quinone + Succinate <=> Hydroquinone + Fumarate (R02164, EC 1.3.5.1). Catalysed by succinate dehydrogenase (ubiquinone) flavoprotein subunit: SDHA (102523856); succinate dehydrogenase (ubiquinone) iron-sulfur subunit: SDHB (102524547); succinate dehydrogenase (ubiquinone) cytochrome b560 subunit: SDHC (102506175); succinate dehydrogenase (ubiquinone) membrane anchor subunit: SDHD (102521513).
9. Fumarate <=> (S)-Malate. (S)-Malate <=> Fumarate + H2O (R01082, EC 4.2.1.2). Catalysed by fumarate hydratase, class II: FH (102513098).
10. (S)-Malate <=> Oxaloacetate. (S)-Malate + NAD+ <=> Oxaloacetate + NADH + H+ (R00342, EC 1.1.1.37). Catalysed by malate dehydrogenase: MDH1 (102516914); malate dehydrogenase: MDH2 (102509576).

## Pentose phosphate pathway (Pentose phosphate cycle) (module M00004, complete in this genome)
1. beta-D-Glucose 6-phosphate <=> D-Glucono-1,5-lactone 6-phosphate. beta-D-Glucose 6-phosphate + NADP+ <=> D-Glucono-1,5-lactone 6-phosphate + NADPH + H+ (R02736, EC 1.1.1.363, 1.1.1.49). Catalysed by glucose-6-phosphate 1-dehydrogenase: G6PD (102516671); hexose-6-phosphate dehydrogenase: H6PD (102515995). Alternatively: beta-D-Glucose 6-phosphate + NAD+ <=> D-Glucono-1,5-lactone 6-phosphate + NADH + H+ (R10907, EC 1.1.1.363). Catalysed by glucose-6-phosphate 1-dehydrogenase: G6PD.
2. D-Glucono-1,5-lactone 6-phosphate <=> 6-Phospho-D-gluconate. D-Glucono-1,5-lactone 6-phosphate + H2O <=> 6-Phospho-D-gluconate (R02035, EC 3.1.1.31). Catalysed by 6-phosphogluconolactonase: PGLS (102511258); hexose-6-phosphate dehydrogenase: H6PD.
3. 6-Phospho-D-gluconate <=> D-Ribulose 5-phosphate. 6-Phospho-D-gluconate + NADP+ <=> D-Ribulose 5-phosphate + CO2 + NADPH + H+ (R01528, EC 1.1.1.44). Catalysed by 6-phosphogluconate dehydrogenase: PGD (102509152). Alternatively: 6-Phospho-D-gluconate + NAD+ <=> D-Ribulose 5-phosphate + CO2 + NADH + H+ (R10221, EC 1.1.1.343). Catalysed by 6-phosphogluconate dehydrogenase: PGD.
4. D-Ribulose 5-phosphate <=> D-Xylulose 5-phosphate (R01529, EC 5.1.3.1). Catalysed by ribulose-phosphate 3-epimerase: RPE (102504251).
5. From the product of step 3: D-Ribulose 5-phosphate <=> D-Ribose 5-phosphate. D-Ribose 5-phosphate <=> D-Ribulose 5-phosphate (R01056, EC 5.3.1.6). Catalysed by ribose 5-phosphate isomerase A: RPIA (102512291).
6. D-Ribose 5-phosphate + D-Xylulose 5-phosphate <=> Sedoheptulose 7-phosphate + D-Glyceraldehyde 3-phosphate. Sedoheptulose 7-phosphate + D-Glyceraldehyde 3-phosphate <=> D-Ribose 5-phosphate + D-Xylulose 5-phosphate (R01641, EC 2.2.1.1). Catalysed by transketolase: TKT (102510875), TKTL2 (102514380), TKTL1 (102524281).
7. Sedoheptulose 7-phosphate + D-Glyceraldehyde 3-phosphate <=> D-Erythrose 4-phosphate + D-Fructose 6-phosphate (R08575, EC 2.2.1.2). Catalysed by transaldolase: TALDO1 (102506728).
8. D-Erythrose 4-phosphate + D-Xylulose 5-phosphate <=> D-Fructose 6-phosphate + D-Glyceraldehyde 3-phosphate. D-Fructose 6-phosphate + D-Glyceraldehyde 3-phosphate <=> D-Erythrose 4-phosphate + D-Xylulose 5-phosphate (R01067, EC 2.2.1.1). Catalysed by transketolase: TKT, TKTL2, TKTL1.
9. D-Fructose 6-phosphate <=> alpha-D-Glucose 6-phosphate. alpha-D-Glucose 6-phosphate <=> D-Fructose 6-phosphate (R13199, EC 5.3.1.9). Catalysed by glucose-6-phosphate isomerase: GPI (102521086).
10. alpha-D-Glucose 6-phosphate <=> beta-D-Glucose 6-phosphate (R02739, EC 5.3.1.9). Catalysed by glucose-6-phosphate isomerase: GPI.

## Glycolysis (Embden-Meyerhof pathway), glucose => pyruvate (module M00001, complete in this genome)
1. alpha-D-Glucose <=> alpha-D-Glucose 6-phosphate. ATP + alpha-D-Glucose <=> ADP + alpha-D-Glucose 6-phosphate (R01786, EC 2.7.1.1, 2.7.1.2). Catalysed by hexokinase: HK1 (102509660), HKDC1 (102509897), HK3 (102511221), HK2 (102518387); glucokinase: GCK (102506850). Alternatively: alpha-D-Glucose + ADP <=> alpha-D-Glucose 6-phosphate + AMP (R09085, EC 2.7.1.147). Catalysed by ADP-dependent glucokinase: ADPGK (102523920).
2. alpha-D-Glucose 6-phosphate <=> D-Fructose 6-phosphate. Reaction R13199 (GPI), as in step 9 of module M00004.
3. D-Fructose 6-phosphate <=> D-Fructose 1,6-bisphosphate. ATP + D-Fructose 6-phosphate <=> ADP + D-Fructose 1,6-bisphosphate (R00756, EC 2.7.1.11). Catalysed by 6-phosphofructokinase 1: PFKP (102512654), PFKM (102516507), PFKL (102517074).
4. D-Fructose 1,6-bisphosphate <=> Glycerone phosphate + D-Glyceraldehyde 3-phosphate (R01068, EC 4.1.2.13). Catalysed by fructose-bisphosphate aldolase, class I: ALDOA (102504579), ALDOB (102519242), ALDOC (102522054).
5. Glycerone phosphate <=> D-Glyceraldehyde 3-phosphate. D-Glyceraldehyde 3-phosphate <=> Glycerone phosphate (R01015, EC 5.3.1.1). Catalysed by triosephosphate isomerase (TIM): TPI1 (102511192).
6. D-Glyceraldehyde 3-phosphate <=> 3-Phospho-D-glyceroyl phosphate. D-Glyceraldehyde 3-phosphate + Orthophosphate + NAD+ <=> 3-Phospho-D-glyceroyl phosphate + NADH + H+ (R01061, EC 1.2.1.12). Catalysed by glyceraldehyde 3-phosphate dehydrogenase (phosphorylating): GAPDH (102508162), 102513822, 102518015, 102520633; glyceraldehyde-3-phosphate dehydrogenase (phosphorylating), spermatogenic: GAPDHS (102504255).
7. 3-Phospho-D-glyceroyl phosphate <=> 3-Phospho-D-glycerate. ATP + 3-Phospho-D-glycerate <=> ADP + 3-Phospho-D-glyceroyl phosphate (R01512, EC 2.7.2.3). Catalysed by phosphoglycerate kinase: PGK1 (102518336), PGK2 (102524046).
8. 3-Phospho-D-glycerate <=> 2-Phospho-D-glycerate. 2-Phospho-D-glycerate <=> 3-Phospho-D-glycerate (R01518, EC 5.4.2.11). Catalysed by 2,3-bisphosphoglycerate-dependent phosphoglycerate mutase: PGAM1 (102515348), PGAM2 (102517388); bisphosphoglycerate/phosphoglycerate mutase: BPGM (102514048).
9. 2-Phospho-D-glycerate <=> Phosphoenolpyruvate. 2-Phospho-D-glycerate <=> Phosphoenolpyruvate + H2O (R00658, EC 4.2.1.11). Catalysed by enolase 1/2/3: ENO3 (102511216), ENO2 (102512788), ENO1 (102515048); enolase 4: ENO4 (102514386).
10. Phosphoenolpyruvate <=> Pyruvate. ATP + Pyruvate <=> ADP + Phosphoenolpyruvate (R00200, EC 2.7.1.40). Catalysed by pyruvate kinase: PKM (102512285); pyruvate kinase isozymes R/L: PKLR (102522070).

## O-glycan biosynthesis, mannose type (core M3) (module M00872, complete in this genome)
1. Dolichyl phosphate D-mannose + [Protein]-L-serine <=> (Man)1 (Ser/Thr)1. Dolichyl phosphate D-mannose + [Protein]-L-serine <=> Dolichyl phosphate + G13027 (R07620, EC 2.4.1.109). Catalysed by dolichyl-phosphate-mannose-protein mannosyltransferase: POMT2 (102514392), POMT1 (102521239).
2. (Man)1 (Ser/Thr)1 <=> (GlcNAc)1 (Man)1 (Ser/Thr)1. UDP-N-acetyl-D-glucosamine + G13027 <=> UDP + G13087 (R11407, EC 2.4.1.312). Catalysed by protein O-mannose beta-1,4-N-acetylglucosaminyltransferase: POMGNT2 (102524427).
3. (GlcNAc)1 (Man)1 (Ser/Thr)1 <=> O-mannose core M3. G13087 + UDP-N-acetyl-D-galactosamine <=> O-mannose core M3 + UDP (R12292, EC 2.4.1.313). Catalysed by beta-1,3-N-acetylgalactosaminyltransferase 2: B3GALNT2 (102506122), 102522922.
4. O-mannose core M3 <=> Phospho-core M3. O-mannose core M3 + ATP <=> Phospho-core M3 + ADP (R12293, EC 2.7.1.183). Catalysed by glycoprotein-mannosyl O6-kinase: POMK (116660062).
5. New starting compound: CTP + D-Ribitol 5-phosphate <=> CDP-ribitol. CTP + D-Ribitol 5-phosphate <=> Diphosphate + CDP-ribitol (R02921, EC 2.7.7.40). Catalysed by D-ribitol-5-phosphate cytidylyltransferase: CRPPA (102513861).
6. CDP-ribitol + Phospho-core M3 <=> (GalNAc)1 (GlcNAc)1 (Man)1 (Rib-ol)1 (P)2 (Ser/Thr)1. Phospho-core M3 + CDP-ribitol <=> G13093 + CMP (R12294, EC 2.7.8.-). Catalysed by fukutin: FKTN (102516166).
7. (GalNAc)1 (GlcNAc)1 (Man)1 (Rib-ol)1 (P)2 (Ser/Thr)1 <=> (GalNAc)1 (GlcNAc)1 (Man)1 (Rib-ol)2 (P)3 (Ser/Thr)1. G13093 + CDP-ribitol <=> G13094 + CMP (R12295, EC 2.7.8.-). Catalysed by fukutin-related protein: FKRP (102516315).
8. (GalNAc)1 (GlcNAc)1 (Man)1 (Rib-ol)2 (P)3 (Ser/Thr)1 <=> (GalNAc)1 (GlcNAc)1 (Man)1 (Rib-ol)2 (Xyl)1 (P)3 (Ser/Thr)1. UDP-D-xylose + G13094 <=> UDP + G13095 (R12244, EC 2.4.2.61). Catalysed by alpha-dystroglycan beta1,4-xylosyltransferase: RXYLT1 (102515986).
9. (GalNAc)1 (GlcNAc)1 (Man)1 (Rib-ol)2 (Xyl)1 (P)3 (Ser/Thr)1 <=> (GalNAc)1 (GlcA)1 (GlcNAc)1 (Man)1 (Rib-ol)2 (Xyl)1 (P)3 (Ser/Thr)1. G13095 + UDP-D-glucuronate <=> G13096 + UDP (R12296, EC 2.4.1.-). Catalysed by beta-1,4-glucuronyltransferase 1: B4GAT1 (102509238).
10. (GalNAc)1 (GlcA)1 (GlcNAc)1 (Man)1 (Rib-ol)2 (Xyl)1 (P)3 (Ser/Thr)1 <=> (GalNAc)1 (GlcA)1 (GlcNAc)1 (Man)1 (Rib-ol)2 (Xyl)2 (P)3 (Ser/Thr)1. G13096 + UDP-D-xylose <=> G13097 + UDP (R12297, EC 2.4.2.-). Catalysed by glycosyltransferase-like protein LARGE: LARGE2 (102516871), LARGE1 (102518021).
11. (GalNAc)1 (GlcA)1 (GlcNAc)1 (Man)1 (Rib-ol)2 (Xyl)2 (P)3 (Ser/Thr)1 <=> (GalNAc)1 (GlcA)2 (GlcNAc)1 (Man)1 (Rib-ol)2 (Xyl)2 (P)3 (Ser/Thr)1. G13097 + UDP-D-glucuronate <=> G13098 + UDP (R12298, EC 2.4.1.-). Catalysed by glycosyltransferase-like protein LARGE: LARGE2, LARGE1.

## De novo purine biosynthesis, PRPP + glutamine => IMP (module M00048, complete in this genome)
1. 5-Phospho-alpha-D-ribose 1-diphosphate + L-Glutamine <=> 5-Phosphoribosylamine. 5-Phosphoribosylamine + Diphosphate + L-Glutamate <=> L-Glutamine + 5-Phospho-alpha-D-ribose 1-diphosphate + H2O (R01072, EC 2.4.2.14). Catalysed by amidophosphoribosyltransferase: PPAT (102518719).
2. 5-Phosphoribosylamine <=> 5'-Phosphoribosylglycinamide. ATP + 5-Phosphoribosylamine + Glycine <=> ADP + Orthophosphate + 5'-Phosphoribosylglycinamide (R04144, EC 6.3.4.13). Catalysed by phosphoribosylamine--glycine ligase / phosphoribosylglycinamide formyltransferase / phosphoribosylformylglycinamidine cyclo-ligase: GART (102517474).
3. 5'-Phosphoribosylglycinamide <=> 5'-Phosphoribosyl-N-formylglycinamide. 10-Formyltetrahydrofolate + 5'-Phosphoribosylglycinamide <=> Tetrahydrofolate + 5'-Phosphoribosyl-N-formylglycinamide (R04325, EC 2.1.2.2). Catalysed by phosphoribosylamine--glycine ligase / phosphoribosylglycinamide formyltransferase / phosphoribosylformylglycinamidine cyclo-ligase: GART.
4. 5'-Phosphoribosyl-N-formylglycinamide <=> 2-(Formamido)-N1-(5'-phosphoribosyl)acetamidine. ATP + 5'-Phosphoribosyl-N-formylglycinamide + L-Glutamine + H2O <=> ADP + Orthophosphate + 2-(Formamido)-N1-(5'-phosphoribosyl)acetamidine + L-Glutamate (R04463, EC 6.3.5.3). Catalysed by phosphoribosylformylglycinamidine synthase: PFAS (102519121).
5. 2-(Formamido)-N1-(5'-phosphoribosyl)acetamidine <=> Aminoimidazole ribotide. ATP + 2-(Formamido)-N1-(5'-phosphoribosyl)acetamidine <=> ADP + Orthophosphate + Aminoimidazole ribotide (R04208, EC 6.3.3.1). Catalysed by phosphoribosylamine--glycine ligase / phosphoribosylglycinamide formyltransferase / phosphoribosylformylglycinamidine cyclo-ligase: GART.
6. Aminoimidazole ribotide <=> 5-Carboxyamino-1-(5-phospho-D-ribosyl)imidazole. Reaction R07404. No gene is listed for this step.
7. 5-Carboxyamino-1-(5-phospho-D-ribosyl)imidazole <=> 1-(5-Phospho-D-ribosyl)-5-amino-4-imidazolecarboxylate. Reaction R07405. No gene is listed for this step.
* Alternative to steps 6-7: Aminoimidazole ribotide <=> 1-(5-Phospho-D-ribosyl)-5-amino-4-imidazolecarboxylate. 1-(5-Phospho-D-ribosyl)-5-amino-4-imidazolecarboxylate <=> Aminoimidazole ribotide + CO2 (R04209, EC 4.1.1.21). Catalysed by phosphoribosylaminoimidazole carboxylase / phosphoribosylaminoimidazole-succinocarboxamide synthase: 102522524.
8. 1-(5-Phospho-D-ribosyl)-5-amino-4-imidazolecarboxylate <=> 1-(5'-Phosphoribosyl)-5-amino-4-(N-succinocarboxamide)-imidazole. ATP + 1-(5-Phospho-D-ribosyl)-5-amino-4-imidazolecarboxylate + L-Aspartate <=> ADP + Orthophosphate + 1-(5'-Phosphoribosyl)-5-amino-4-(N-succinocarboxamide)-imidazole (R04591, EC 6.3.2.6). Catalysed by phosphoribosylaminoimidazole carboxylase / phosphoribosylaminoimidazole-succinocarboxamide synthase: 102522524.
9. 1-(5'-Phosphoribosyl)-5-amino-4-(N-succinocarboxamide)-imidazole <=> 1-(5'-Phosphoribosyl)-5-amino-4-imidazolecarboxamide. 1-(5'-Phosphoribosyl)-5-amino-4-(N-succinocarboxamide)-imidazole <=> Fumarate + 1-(5'-Phosphoribosyl)-5-amino-4-imidazolecarboxamide (R04559, EC 4.3.2.2). Catalysed by adenylosuccinate lyase: ADSL (102518310).
10. 1-(5'-Phosphoribosyl)-5-amino-4-imidazolecarboxamide <=> 1-(5'-Phosphoribosyl)-5-formamido-4-imidazolecarboxamide. 10-Formyltetrahydrofolate + 1-(5'-Phosphoribosyl)-5-amino-4-imidazolecarboxamide <=> Tetrahydrofolate + 1-(5'-Phosphoribosyl)-5-formamido-4-imidazolecarboxamide (R04560, EC 2.1.2.3). Catalysed by phosphoribosylaminoimidazolecarboxamide formyltransferase / IMP cyclohydrolase: ATIC (102518522).
11. 1-(5'-Phosphoribosyl)-5-formamido-4-imidazolecarboxamide <=> IMP. IMP + H2O <=> 1-(5'-Phosphoribosyl)-5-formamido-4-imidazolecarboxamide (R01127, EC 3.5.4.10). Catalysed by phosphoribosylaminoimidazolecarboxamide formyltransferase / IMP cyclohydrolase: ATIC.

## Lysine degradation, lysine => saccharopine => acetoacetyl-CoA (module M00032, complete in this genome)
1. L-Lysine <=> N6-(L-1,3-Dicarboxypropyl)-L-lysine. N6-(L-1,3-Dicarboxypropyl)-L-lysine + NADP+ + H2O <=> L-Lysine + 2-Oxoglutarate + NADPH + H+ (R00716, EC 1.5.1.8). Catalysed by alpha-aminoadipic semialdehyde synthase: AASS (102520837).
2. N6-(L-1,3-Dicarboxypropyl)-L-lysine <=> L-2-Aminoadipate 6-semialdehyde. N6-(L-1,3-Dicarboxypropyl)-L-lysine + NAD+ + H2O <=> L-Glutamate + L-2-Aminoadipate 6-semialdehyde + NADH + H+ (R02313, EC 1.5.1.9). Catalysed by alpha-aminoadipic semialdehyde synthase: AASS.
3. L-2-Aminoadipate 6-semialdehyde <=> L-2-Aminoadipate. L-2-Aminoadipate 6-semialdehyde + NAD+ + H2O <=> L-2-Aminoadipate + NADH + H+ (R03102, EC 1.2.1.31). Catalysed by aldehyde dehydrogenase family 7 member A1: ALDH7A1 (102512958). Alternatively: L-2-Aminoadipate 6-semialdehyde + NADP+ + H2O <=> L-2-Aminoadipate + NADPH + H+ (R03103, EC 1.2.1.31). Catalysed by aldehyde dehydrogenase family 7 member A1: ALDH7A1.
4. L-2-Aminoadipate <=> 2-Oxoadipate. L-2-Aminoadipate + 2-Oxoglutarate <=> 2-Oxoadipate + L-Glutamate (R01939, EC 2.6.1.39). Catalysed by kynurenine/2-aminoadipate aminotransferase: AADAT (102515842).
5. 2-Oxoadipate + Enzyme N6-(lipoyl)lysine => [Dihydrolipoyllysine-residue succinyltransferase] S-glutaryldihydrolipoyllysine. 2-Oxoadipate + Enzyme N6-(lipoyl)lysine <=> [Dihydrolipoyllysine-residue succinyltransferase] S-glutaryldihydrolipoyllysine + CO2 (R01940, EC 1.2.4.-). Catalysed by 2-oxoadipate dehydrogenase E1 component: DHTKD1 (102505405). Alternatively: 2-Oxoadipate + Thiamin diphosphate <=> 4-Carboxy-1-hydroxybutyryl-ThPP + CO2 (R13166, EC 1.2.4.-). Catalysed by 2-oxoadipate dehydrogenase E1 component: DHTKD1. Then: 4-Carboxy-1-hydroxybutyryl-ThPP + Enzyme N6-(lipoyl)lysine <=> [Dihydrolipoyllysine-residue succinyltransferase] S-glutaryldihydrolipoyllysine + Thiamin diphosphate (R13167, EC 1.2.4.-). Catalysed by 2-oxoadipate dehydrogenase E1 component: DHTKD1.
6. [Dihydrolipoyllysine-residue succinyltransferase] S-glutaryldihydrolipoyllysine => Glutaryl-CoA. Glutaryl-CoA + Enzyme N6-(dihydrolipoyl)lysine <=> CoA + [Dihydrolipoyllysine-residue succinyltransferase] S-glutaryldihydrolipoyllysine (R02571, EC 2.3.1.61). Catalysed by 2-oxoglutarate dehydrogenase E2 component (dihydrolipoamide succinyltransferase): DLST.
* Alternative to steps 5-6: 2-Oxoadipate <=> Glutaryl-CoA. 2-Oxoadipate + CoA + NAD+ <=> Glutaryl-CoA + CO2 + NADH + H+ (R01933, EC 1.2.1.-). Catalysed by dihydrolipoyl dehydrogenase: DLD; 2-oxoglutarate dehydrogenase E2 component (dihydrolipoamide succinyltransferase): DLST; 2-oxoadipate dehydrogenase E1 component: DHTKD1.
7. New starting compound: Enzyme N6-(dihydrolipoyl)lysine <=> Enzyme N6-(lipoyl)lysine. Reaction R07618 (DLD), as in step 6 of module M00009.
8. From the product of step 6: Glutaryl-CoA <=> Crotonoyl-CoA. Glutaryl-CoA + Electron-transferring flavoprotein <=> Crotonoyl-CoA + Reduced electron-transferring flavoprotein + CO2 (R02488, EC 1.3.8.6). Catalysed by glutaryl-CoA dehydrogenase: GCDH (102515298).
9. Crotonoyl-CoA <=> (S)-3-Hydroxybutanoyl-CoA. Reaction R03026 (ECHS1, EHHADH, HADHA), as in step 26 of module M00087.
10. (S)-3-Hydroxybutanoyl-CoA <=> Acetoacetyl-CoA. Reaction R01975 (HADH, EHHADH), as in step 27 of module M00087.

## Methionine salvage pathway (module M00034, complete in this genome)
1. L-Methionine <=> S-Adenosyl-L-methionine. Orthophosphate + Diphosphate + S-Adenosyl-L-methionine <=> ATP + L-Methionine + H2O (R00177, EC 2.5.1.6). Catalysed by S-adenosylmethionine synthetase: MAT2B (102505516), MAT2A (102506642), MAT1A (102506798).
2. S-Adenosyl-L-methionine <=> S-Adenosylmethioninamine. S-Adenosyl-L-methionine + H+ <=> S-Adenosylmethioninamine + CO2 (R00178, EC 4.1.1.50). Catalysed by S-adenosylmethionine decarboxylase: AMD1 (102509021).
3. S-Adenosylmethioninamine <=> 5'-Methylthioadenosine. S-Adenosylmethioninamine + Putrescine <=> 5'-Methylthioadenosine + Spermidine (R01920, EC 2.5.1.16). Catalysed by spermidine synthase: SRM (102513726).
4. 5'-Methylthioadenosine <=> 5-Methylthio-D-ribose. Reaction R01401. No gene is listed for this step.
5. 5-Methylthio-D-ribose <=> S-Methyl-5-thio-D-ribose 1-phosphate. Reaction R04143. No gene is listed for this step.
* Alternative to steps 4-5: 5'-Methylthioadenosine <=> S-Methyl-5-thio-D-ribose 1-phosphate. 5'-Methylthioadenosine + Orthophosphate <=> Adenine + S-Methyl-5-thio-D-ribose 1-phosphate (R01402, EC 2.4.2.28). Catalysed by 5'-methylthioadenosine phosphorylase: MTAP (102505786), 116667178; purine-nucleoside/S-methyl-5'-thioadenosine phosphorylase / adenosine deaminase: LACC1 (102506435).
6. S-Methyl-5-thio-D-ribose 1-phosphate <=> S-Methyl-5-thio-D-ribulose 1-phosphate (R04420, EC 5.3.1.23). Catalysed by methylthioribose-1-phosphate isomerase: MRI1 (102516574).
7. S-Methyl-5-thio-D-ribulose 1-phosphate <=> 2,3-Diketo-5-methylthiopentyl-1-phosphate. S-Methyl-5-thio-D-ribulose 1-phosphate <=> 2,3-Diketo-5-methylthiopentyl-1-phosphate + H2O (R07392, EC 4.2.1.109). Catalysed by methylthioribulose-1-phosphate dehydratase: APIP (102522723).
8. 2,3-Diketo-5-methylthiopentyl-1-phosphate <=> 2-Hydroxy-3-keto-5-methylthiopentenyl-1-phosphate. Reaction R07393. No gene is listed for this step.
9. 2-Hydroxy-3-keto-5-methylthiopentenyl-1-phosphate <=> 1,2-Dihydroxy-5-(methylthio)pent-1-en-3-one. Reaction R07394. No gene is listed for this step.
* Alternative to steps 8-9: 2,3-Diketo-5-methylthiopentyl-1-phosphate <=> 1,2-Dihydroxy-5-(methylthio)pent-1-en-3-one. 2,3-Diketo-5-methylthiopentyl-1-phosphate + H2O <=> 1,2-Dihydroxy-5-(methylthio)pent-1-en-3-one + Orthophosphate (R07395, EC 3.1.3.77). Catalysed by enolase-phosphatase E1: ENOPH1 (102517973).
10. 1,2-Dihydroxy-5-(methylthio)pent-1-en-3-one <=> 4-Methylthio-2-oxobutanoic acid. 1,2-Dihydroxy-5-(methylthio)pent-1-en-3-one + Oxygen <=> 4-Methylthio-2-oxobutanoic acid + Formate (R07364, EC 1.13.11.54). Catalysed by 1,2-dihydroxy-3-keto-5-methylthiopentene dioxygenase: ADI1 (116656651).
11. 4-Methylthio-2-oxobutanoic acid <=> L-Methionine. 4-Methylthio-2-oxobutanoic acid + L-Glutamate <=> L-Methionine + 2-Oxoglutarate (R07396, EC 2.6.1.5). Catalysed by tyrosine aminotransferase: TAT (102517380).

## Leucine degradation, leucine => acetoacetate + acetyl-CoA (module M00036, complete in this genome)
1. L-Leucine <=> 4-Methyl-2-oxopentanoate. L-Leucine + 2-Oxoglutarate <=> 4-Methyl-2-oxopentanoate + L-Glutamate (R01090, EC 2.6.1.42). Catalysed by branched-chain amino acid aminotransferase: BCAT2 (102513928), BCAT1 (102515345).
2. 4-Methyl-2-oxopentanoate + Enzyme N6-(lipoyl)lysine => [Dihydrolipoyllysine-residue (2-methylpropanoyl)transferase] S-(3-methylbutanoyl)dihydrolipoyllysine. 4-Methyl-2-oxopentanoate + Thiamin diphosphate <=> 3-Methyl-1-hydroxybutyl-ThPP + CO2 (R07601, EC 1.2.4.4). Catalysed by 2-oxoisovalerate dehydrogenase E1 component subunit alpha: BCKDHA (102504954); 2-oxoisovalerate dehydrogenase E1 component subunit beta: BCKDHB (102512847). Then: 3-Methyl-1-hydroxybutyl-ThPP + Enzyme N6-(lipoyl)lysine <=> [Dihydrolipoyllysine-residue (2-methylpropanoyl)transferase] S-(3-methylbutanoyl)dihydrolipoyllysine + Thiamin diphosphate (R07602, EC 1.2.4.4). Catalysed by 2-oxoisovalerate dehydrogenase E1 component subunit alpha: BCKDHA; 2-oxoisovalerate dehydrogenase E1 component subunit beta: BCKDHB.
3. [Dihydrolipoyllysine-residue (2-methylpropanoyl)transferase] S-(3-methylbutanoyl)dihydrolipoyllysine <=> 3-Methylbutanoyl-CoA + Enzyme N6-(dihydrolipoyl)lysine. 3-Methylbutanoyl-CoA + Enzyme N6-(dihydrolipoyl)lysine <=> CoA + [Dihydrolipoyllysine-residue (2-methylpropanoyl)transferase] S-(3-methylbutanoyl)dihydrolipoyllysine (R04097, EC 2.3.1.168). Catalysed by 2-oxoisovalerate dehydrogenase E2 component (dihydrolipoyl transacylase): DBT (102517073).
4. Enzyme N6-(dihydrolipoyl)lysine <=> Enzyme N6-(lipoyl)lysine. Reaction R07618 (DLD), as in step 6 of module M00009.
